One subsystem of Oxford Tomato Core Model (nadinetoepfer/mmon-gcm), a genome-scale metabolic model of an organism or community that the file does not name: 5 reactions.

1. ORNITHINE-GLU-AMINOTRANSFORASE-RXN:Ornithine--oxo-acid aminotransferase, EC 2.6.1.13
   2-KETOGLUTARATE + L-ORNITHINE <-> L GLUTAMATE GAMMA SEMIALDEHYDE + L-Glutamate  (mitochondrion)

2. SPONTPRO-RXN:NIL
   L GLUTAMATE GAMMA SEMIALDEHYDE <-> H+ + H2O + L-DELTA-PYRROLINE_5-CARBOXYLATE  (mitochondrion)

3. SPONTPRO-RXN:NIL
   L-GLUTAMATE-GAMMA-SEMIALDEHYDE_c <-> L-DELTA1-PYRROLINE-5-CARBOXYLATE_c + H2O  (cytoplasm)

4. PYRROLINECARBREDUCT-RXN:Pyrroline-5-carboxylate reductase, EC 1.5.1.2
   H+ + L-DELTA1-PYRROLINE-5-CARBOXYLATE_c + NADH -> L-Proline + NAD  (cytoplasm)

5. PYRROLINECARBREDUCT-RXN:Pyrroline-5-carboxylate reductase, EC 1.5.1.2
   L-DELTA1-PYRROLINE-5-CARBOXYLATE_c + NADPH + H+ -> L-Proline + NADP  (cytoplasm)

Subsystem: proline biosynthesis III